A KEGG organism pathway
Organism: Alteromonas sp. B31-7 (Prokaryotes > Bacteria > other Gammaproteobacteria > Alteromonas)
Derived from the reference map by orthology, which does not show that the pathway is active here.
Only part of this genome's gene assignments is listed here.

Reactions
* Nitrite => Ammonia. Ammonia + 3 NAD+ + 2 H2O <=> Nitrite + 3 NADH + 3 H+ (R00787, EC 1.7.1.15). Catalysed by nitrite reductase (NADH) large subunit: nirB (IUA53_16880); nitrite reductase (NADH) small subunit: nirD (IUA53_16875).
* Ammonia => L-Glutamine. ATP + L-Glutamate + Ammonia <=> ADP + Orthophosphate + L-Glutamine (R00253, EC 6.3.1.2). Catalysed by glutamine synthetase: glnA (IUA53_04175).
* L-Glutamate <=> Ammonia. L-Glutamate + NAD+ + H2O <=> 2-Oxoglutarate + Ammonia + NADH + H+ (R00243, EC 1.4.1.2). Catalysed by glutamate dehydrogenase: IUA53_09490.
* L-Glutamate <=> Ammonia. L-Glutamate + NADP+ + H2O <=> 2-Oxoglutarate + Ammonia + NADPH + H+ (R00248, EC 1.4.1.13, 1.4.1.4). Catalysed by glutamate dehydrogenase (NADP+): gdhA (IUA53_08695); glutamate synthase (NADPH) large chain: gltB (IUA53_04360).
* L-Glutamine => L-Glutamate. 2 L-Glutamate + NADP+ <=> L-Glutamine + 2-Oxoglutarate + NADPH + H+ (R00114, EC 1.4.1.13). Catalysed by glutamate synthase (NADPH) large chain: gltB.
* HCO3- + Cyanate => Carbamate. Cyanate + H+ + HCO3- <=> CO2 + Carbamate (R03546, EC 4.2.1.104). Catalysed by cyanate lyase: cynS (IUA53_11755).

Other genes on the map
* IUA53_16850: ABC transporter substrate-binding protein [K15576]
* IUA53_16845: ABC transporter permease [K15577]

This pathway is Nitrogen metabolism - Alteromonas sp. B31-7.
KEGG pathway altb00910
Class: Metabolism > Energy metabolism

The biological process of the nitrogen cycle is a complex interplay among different microorganisms catalyzing different reactions, where nitrogen is found in various oxidation states ranging from +5 in nitrate to -3 in ammonia. The core nitrogen cycle involves four reduction pathways and two oxidation pathways. Nitrogen fixation is the process of reducing atmospheric molecular nitrogen to ammonia, a biologically useful reduced form incorporated into amino acids and other vital compounds. The ability of fixing atmospheric nitrogen by the nitrogenase enzyme complex is present in restricted prokaryotes (diazotrophs). The other reduction pathways are assimilatory nitrate reduction and dissimilatory nitrate reduction both for conversion to ammonia, and denitrification. Denitrification is a respiration in which nitrate or nitrite is reduced as a terminal electron acceptor under low oxygen or anoxic conditions, producing gaseous nitrogen compounds (N2, NO and N2O) to the atmosphere. The two oxidation pathways are nitrification and anaerobic ammonium oxidation (anammox). Nitrification is the oxidation of ammonia (NH3) with oxygen into nitrite followed by the oxidation of nitrite into nitrate. The first step is performed by ammonia-oxidizing microorganisms (e.g., Nitrosomonas and Nitrosococcus) and the second step by nitrite-oxidizing microorganisms (e.g., Nitrobacter). Anammox is a biochemical process of oxidizing ammonium (NH4+) into dinitrogen gas (N2) using nitrite as an electron acceptor. It occurs in the anammoxosome, a membrane bound compartment inside the cytoplasm, of anammox bacteria (e.g., Planctomycetes).
